One subsystem of A. balhimycina genome-scale model (Fxe/biomodels), a genome-scale metabolic model of an organism or community that the file does not name: 38 reactions and 26 genes.

1. thymidine phosphorylase, EC 2.4.2.4
   DU + PI <=> DR1P + URA  (cytoplasm)
   Genes: Contig1355.orf2

2. thymidine phosphorylase, EC 2.4.2.4
   DR1P + THY <=> DT + PI  (cytoplasm)
   Genes: Contig1355.orf2

3. uracil phosphoribosyltransferase, EC 2.4.2.9
   PRPP + URA => PPI + UMP  (cytoplasm)
   Genes: Contig1659.orf6

4. cytidylate kinase, EC 2.7.4.14
   ATP + UMP <=> ADP + UDP  (cytoplasm)
   Genes: Contig1390.orf2

5. uracil phosphoribosyltransferase, EC 2.4.2.9
   PRPP + URA => PPI + UMP  (cytoplasm)
   Genes: Contig2064.orf13

6. cytosine deaminase, EC 3.5.4.1
   CYTS <=> NH3 + URA  (cytoplasm)
   Genes: Contig1965.orf12

7. pseudouridylate synthase, EC 4.2.1.70
   R5P + URA <=> PURI5P  (cytoplasm)
   Genes: Contig1530.orf2

8. pseudouridylate synthase, EC 4.2.1.70
   R5P + URA <=> PURI5P  (cytoplasm)
   Genes: Contig1559.orf3

9. pseudouridylate synthase, EC 4.2.1.70
   R5P + URA <=> PURI5P  (cytoplasm)
   Genes: Contig2031.orf13

10. cytidylate kinase, EC 2.7.4.14
   ATP + CMP <=> ADP + CDP  (cytoplasm)
   Genes: Contig1390.orf2

11. ribonucleoside-diphosphate reductase, EC 1.17.4.1
   CDP + RTHIO => DCDP + OTHIO  (cytoplasm)
   Genes: Contig869.orf1

12. cytidylate kinase, EC 2.7.4.14
   ATP + DCMP <=> ADP + DCDP  (cytoplasm)
   Genes: Contig1390.orf2

13. nucleoside-diphosphate kinase, EC 2.7.4.6
   ATP + DCDP <=> ADP + DCTP  (cytoplasm)
   Genes: Contig797.orf2

14. dCTP deaminase, EC 3.5.4.13
   DCTP => DUTP + NH3  (cytoplasm)
   Genes: Contig1679.orf3

15. nucleoside-diphosphate kinase, EC 2.7.4.6
   ATP + DUDP <=> ADP + DUTP  (cytoplasm)
   Genes: Contig797.orf2

16. dUTP diphosphatase, EC 3.6.1.23
   DUTP <=> DUMP + PPI  (cytoplasm)
   Genes: Contig197.orf1

17. thymidylate synthase, EC 2.1.1.148
   DUMP + FADH2 + METTHF <=> DTMP + FAD + THF  (cytoplasm)
   Genes: Contig705.orf1

18. 5'-nucleotidase, EC 3.1.3.5
   DTMP => DT + PI  (cytoplasm)
   Genes: Contig503.orf1

19. dTMP kinase, EC 2.7.4.9
   ATP + DTMP <=> ADP + DTDP  (cytoplasm)
   Genes: G_0012

20. nucleoside-diphosphate kinase, EC 2.7.4.6
   ATP + DTDP <=> ADP + DTTP  (cytoplasm)
   Genes: Contig797.orf2

21. thioredoxin-disulfide reductase, EC 1.8.1.9
   NADPH + OTHIO => NADP + RTHIO  (cytoplasm)
   Genes: Contig1336.orf1

22. ribonucleoside-diphosphate reductase, EC 1.17.4.1
   RTHIO + UDP => DUDP + OTHIO  (cytoplasm)
   Genes: Contig869.orf1

23. thioredoxin-disulfide reductase, EC 1.8.1.9
   NADPH + OTHIO => NAD + RTHIO  (cytoplasm)
   Genes: Contig1906.orf7

24. nucleoside-diphosphate kinase, EC 2.7.4.6
   ATP + CDP <=> ADP + CTP  (cytoplasm)
   Genes: Contig797.orf2

25. nucleoside-diphosphate kinase, EC 2.7.4.6
   ATP + UDP <=> ADP + UTP  (cytoplasm)
   Genes: Contig797.orf2

26. CTP synthase, EC 6.3.4.2
   ATP + NH3 + UTP => ADP + CTP + PI  (cytoplasm)
   Genes: Contig2031.orf5

27. CTP synthase, EC 6.3.4.2
   ATP + GLN + UTP => ADP + CTP + GLU + PI  (cytoplasm)
   Genes: Contig2031.orf5

28. dihydropyrimidinase, EC 3.5.2.2
   DIHYDROURACIL <=> UREIDOPROPIONATE  (cytoplasm)
   Genes: Contig1377.orf3

29. dihydropyrimidinase, EC 3.5.2.2
   DIHYDROTHYMINE <=> UREIDOISOBUTYRATE  (cytoplasm)
   Genes: Contig1377.orf3

30. carbamoyl-phosphate synthase, EC 6.3.5.5
   2 ATP + CO2 + GLN => 2 ADP + CAP + GLU + PI  (cytoplasm)
   Genes: Contig1055.orf2

31. aspartate carbamoyltransferase, EC 2.1.3.2
   ASP + CAP => CAASP + PI  (cytoplasm)
   Genes: Contig948.orf1

32. dihydroorotase, EC 3.5.2.3
   CAASP <=> DOROA  (cytoplasm)
   Genes: Contig948.orf2

33. dihydroorotate oxidase, EC 1.3.3.1
   DOROA + MK <=> MKH2 + OROA  (cytoplasm)
   Genes: Contig1538.orf4

34. orotate phosphoribosyltransferase, EC 2.4.2.10
   OROA + PRPP <=> OMP + PPI  (cytoplasm)
   Genes: G_0010

35. orotidine-5'-phosphate decarboxylase, EC 4.1.1.23
   OMP => CO2 + UMP  (cytoplasm)
   Genes: G_0011

36. dihydroorotate oxidase, EC 1.3.3.1
   DOROA + O2 => H2O2 + OROA  (cytoplasm)
   Genes: Contig1538.orf4

37. dihydroorotase, EC 3.5.2.3
   CAASP <=> DOROA  (cytoplasm)
   Genes: Contig1909.orf1

38. dihydroorotase, EC 3.5.2.3
   CAASP <=> DOROA  (cytoplasm)
   Genes: Contig1377.orf3

Subsystem: Pyrimidine metabolism